metaCycRxns (SysBioChalmers/RAVEN): polymethylated quercetin glucoside biosynthesis II - quercetagetin series (Chrysosplenium)
Organism: an organism or community that the file does not name
16 reactions.

1. RXN-13839
   2-Oxoglutarate + 3,7-Di-O-methylquercetin + O2 => CO2 + 3',4',5,6-Tetrahydroxy-3,7-dimethoxyflavone + Succinate
   Evidence: PMID 15596008

2. 3,7-dimethylquercetagetin 4'-methyltransferase
   3',4',5,6-Tetrahydroxy-3,7-dimethoxyflavone + S-Adenosyl-L-methionine => S-Adenosyl-homocysteine + Oxyayanin B + H+
   Evidence: PMID 3994394

3. RXN-13874
   UDP-glucose + Oxyayanin B => 3,7,4'-trimethylquercetagetin 3'-O-beta-D-glucoside + H+ + UDP
   Evidence: PMID 16663104

4. 6-hydroxy 3,7,4'-methylquercetagetin 6-methyltransferase
   Oxyayanin B + S-Adenosyl-L-methionine => S-Adenosyl-homocysteine + 3,6,7,4'-tetramethylquercetagetin + H+
   Evidence: PMID 3994394

5. RXN-13875
   UDP-glucose + 3,6,7,4'-tetramethylquercetagetin => 3,6,7,4'-tetramethylquercetagetin 3'-O-beta-D-glucoside + H+ + UDP
   Evidence: PMID 16663104

6. 3,6,7,4'-methylquercetagetin 2'-monooxygenase
   3,6,7,4'-tetramethylquercetagetin + NADPH + O2 + H+ => 2'-hydroxy 3,6,7,4'-tetramethylquercetagetin + NADP + H2O

7. 2'-hydroxy 3,6,7,4'-tetramethylquercetagetin 2'-O-methyltransferases
   2'-hydroxy 3,6,7,4'-tetramethylquercetagetin + S-Adenosyl-L-methionine => S-Adenosyl-homocysteine + 3,6,7,2',4'-pentamethylquercetagetin + H+
   Evidence: PMID 16663104

8. RXN-13878
   UDP-glucose + 3,6,7,2',4'-pentamethylquercetagetin => 3,6,7,2',4'-pentamethylquercetagetin 3'-O-beta-D-glucoside + H+ + UDP
   Evidence: PMID 16663104

9. 2'-hydroxy 3,6,7,4'-methylquercetagetin 3'-O-glucosyltransferase
   UDP-glucose + 2'-hydroxy 3,6,7,4'-tetramethylquercetagetin => 2'-hydroxy 3,6,7,4'-tetramethylquercetagetin 3'-O-beta-D-glucoside + H+ + UDP
   Evidence: PMID 16663104

10. 2'-hydroxy 3,6,7,4'-methylquercetagetin 3'-O-glucoside 2'-methyltransferase
   2'-hydroxy 3,6,7,4'-tetramethylquercetagetin 3'-O-beta-D-glucoside + S-Adenosyl-L-methionine => S-Adenosyl-homocysteine + 3,6,7,2',4'-pentamethylquercetagetin 3'-O-beta-D-glucoside + H+
   Evidence: PMID 9002616

11. 2'-hydroxy 3,6,7,4'-methylquercetagetin 3'-methyltransferase
   2'-hydroxy 3,6,7,4'-tetramethylquercetagetin + S-Adenosyl-L-methionine => S-Adenosyl-homocysteine + 2'-hydroxy 3,6,7,3',4'-pentamethylquercetagetin + H+
   Evidence: PMID 9002616

12. 3,6,7,4'-tetramethylquercetin 3'-methyltransferase
   3,6,7,4'-tetramethylquercetagetin + S-Adenosyl-L-methionine => S-Adenosyl-homocysteine + 3,6,7,3',4'-pentamethylquercetagetin + H+
   Evidence: PMID 9002616

13. S-Adenosyl-L-methionine:3',4',5,6-tetrahydroxy-3,7-dimethoxyflavone, EC 2.1.1.84
   3',4',5,6-Tetrahydroxy-3,7-dimethoxyflavone + S-Adenosyl-L-methionine => 3',4',5-Trihydroxy-3,6,7-trimethoxyflavone + S-Adenosyl-homocysteine + H+

14. 3,5,7-trimethylquercetagetin 4'-methyltransferase
   3',4',5-Trihydroxy-3,6,7-trimethoxyflavone + S-Adenosyl-L-methionine => S-Adenosyl-homocysteine + 3,6,7,4'-tetramethylquercetagetin + H+

15. 3,7-dimethylquercetagetin 3'-methyltransferase
   3',4',5,6-Tetrahydroxy-3,7-dimethoxyflavone + S-Adenosyl-L-methionine => S-Adenosyl-homocysteine + Chrysosplenol C + H+

16. 3,7,3'-trimethylquercetagetin 6-methyltransferase
   Chrysosplenol C + S-Adenosyl-L-methionine => S-Adenosyl-homocysteine + Chrysosplenetin + H+
   Evidence: PMID 3994393